2702.465 (emmamglass/bacterialvaginosis_interactions): Tyrosine metabolism
Organism: Gardnerella vaginalis
4 reactions and 3 genes.
The model file names no subsystems; reactions are grouped by the subsystem or pathway that their identifiers have in BiGG, VMH, KEGG or MetaCyc, so a group may be only a fragment of its pathway.
Gene identifiers with a prefix, such as sye:Syncc9902_1470, appear to be sequence matches in KEGG and can belong to other species.

1. 3-(4-Hydroxyphenyl)pyruvate keto-enol-isomerase (rxn02397_c), EC 5.3.2.1
   p-hydroxyphenylpyruvate -> 4-Hydroxy-enol-phenylpyruvate  (cytosol)
   Genes: sye:Syncc9902_1470

2. 3,4-Dihydroxyphenylglycolaldehyde Reductase (rxn38318_c), EC 1.1.1.1
   3,4-Dihydroxymandelaldehyde + NADH + H+ <-> 3,4-Dihydroxyphenylethyleneglycol + NAD  (cytosol)
   Genes: gvh:HMPREF9231_0240

3. 5-Oxopent-3-ene-1,2,5-tricarboxylate carboxy-lyase (rxn03041_c), EC 4.1.1.68
   5-Carboxy-2-oxohept-3-enedioate + H+ -> 2-Hydroxyhepta-2,4-dienedioate + CO2  (cytosol)
   Genes: aad:TC41_0457

4. rxn02885 (rxn02885_c), EC 5.3.2.M1, 5.3.3.-
   2-Oxohept-3-enedioate <-> 2-Hydroxyhepta-2,4-dienedioate  (cytosol)
   Genes: aad:TC41_0457